Cardiolipin Biosynthesis CL(i-12:0/i-24:0/i-17:0/i-15:0) (SMP0054821, PW055729)

Organism: Homo sapiens
Category: Disease

Summary:
Cardiolipin (CL) is an important component of the inner mitochondrial membrane where it constitutes about 20% of the total lipid composition. It is essential for the optimal function of numerous enzymes that are involved in mitochondrial energy metabolism. (Wikipedia) Cardiolipin biosynthesis occurs mainly in the mitochondria, but there also exists an alternative synthesis route for CDP-diacylglycerol that takes place in the endoplasmic reticulum. This second route may supplement this pathway. All membrane-localized enzymes are coloured dark green in the image. First, dihydroxyacetone phosphate (or glycerone phosphate) from glycolysis is used by the cytosolic enzyme glycerol-3-phosphate dehydrogenase [NAD(+)] to synthesize sn-glycerol 3-phosphate. Second, the mitochondrial outer membrane enzyme glycerol-3-phosphate acyltransferase esterifies an acyl-group to the sn-1 position of sn-glycerol 3-phosphate to form 1-acyl-sn-glycerol 3-phosphate (lysophosphatidic acid or LPA). Third, the enzyme 1-acyl-sn-glycerol-3-phosphate acyltransferase converts LPA into phosphatidic acid (PA or 1,2-diacyl-sn-glycerol 3-phosphate) by esterifying an acyl-group to the sn-2 position of the glycerol backbone. PA is then transferred to the inner mitochondrial membrane to continue cardiolipin synthesis. Fourth, magnesium-dependent phosphatidate cytidylyltransferase catalyzes the conversion of PA into CDP-diacylglycerol. Fifth, CDP-diacylglycerol--glycerol-3-phosphate 3-phosphatidyltransferase synthesizes phosphatidylglycerophosphate (PGP). Sixth, phosphatidylglycerophosphatase and protein-tyrosine phosphatase dephosphorylates PGP to form phosphatidylglycerol (PG). Last, cardiolipin synthase catalyzes the synthesis of cardiolipin by transferring a phosphatidyl group from a second CDP-diacylglycerol to PG. It requires a divalent metal cation cofactor. Newly synthesized cardiolipins undergo remodeling, a process carried out by the enzyme tafazzin. A mutated tafazzin gene disrupts this post-synthetic remodeling and causes Barth syndrome (BTHS), an X-linked human disease (PMID: 16973164). BTHS patients seem to lack acyl specificity and consequently, many potential cardiolipin species can exist (PMID: 16226238).

Proteins:
Phosphatidate cytidylyltransferase 2 (CDS2, O95674); Cardiolipin synthase (CRLS1, Q9UJA2); CDP-diacylglycerol--glycerol-3-phosphate 3-phosphatidyltransferase, mitochondrial (PGS1, Q32NB8); Glycerol-3-phosphate acyltransferase 1, mitochondrial (GPAM, Q9HCL2); Glycerol-3-phosphate dehydrogenase [NAD(+)], cytoplasmic (GPD1, P21695); Phosphatidylglycerophosphatase and protein-tyrosine phosphatase 1 (PTPMT1, Q8WUK0); 1-acyl-sn-glycerol-3-phosphate acyltransferase epsilon (AGPAT5, Q9NUQ2)

Metabolites:
CDP-DG(i-12:0/i-24:0); CDP-DG(i-17:0/i-15:0); CL(i-12:0/i-24:0/i-17:0/i-15:0); Coenzyme A; Cytidine monophosphate; Cytidine triphosphate; Dihydroxyacetone phosphate; Glycerol 3-phosphate; Hydrogen Ion; Isododecanoyl-CoA; Isotetracosanoyl-CoA; LPA(i-12:0/0:0); NAD; NADH; PA(i-12:0/i-24:0); PG(i-12:0/i-24:0); PGP(i-12:0/i-24:0); Phosphate; Pyrophosphate; Water

Reactions and transport:
1. NADH + Dihydroxyacetone phosphate + Hydrogen Ion => NAD + Glycerol 3-phosphate; catalysed by Glycerol-3-phosphate dehydrogenase [NAD(+)], cytoplasmic (GPD1)
2. Isododecanoyl-CoA + Glycerol 3-phosphate => Coenzyme A + LPA(i-12:0/0:0); catalysed by Glycerol-3-phosphate acyltransferase 1, mitochondrial (GPAM)
3. LPA(i-12:0/0:0) + Isotetracosanoyl-CoA => Coenzyme A + PA(i-12:0/i-24:0); catalysed by 1-acyl-sn-glycerol-3-phosphate acyltransferase epsilon (AGPAT5)
4. PA(i-12:0/i-24:0) + Cytidine triphosphate => CDP-DG(i-12:0/i-24:0) + Pyrophosphate; catalysed by Phosphatidate cytidylyltransferase 2 (CDS2); EC 2.7.7.41
5. CDP-DG(i-12:0/i-24:0) + Glycerol 3-phosphate => Cytidine monophosphate + PGP(i-12:0/i-24:0); catalysed by CDP-diacylglycerol--glycerol-3-phosphate 3-phosphatidyltransferase, mitochondrial (PGS1); EC 2.7.8.5
6. Water + PGP(i-12:0/i-24:0) => PG(i-12:0/i-24:0) + Phosphate; catalysed by Phosphatidylglycerophosphatase and protein-tyrosine phosphatase 1 (PTPMT1)
7. PG(i-12:0/i-24:0) + CDP-DG(i-17:0/i-15:0) => CL(i-12:0/i-24:0/i-17:0/i-15:0) + Cytidine monophosphate; catalysed by Cardiolipin synthase (CRLS1)

Linked pathways:
Glycolysis via Dihydroxyacetone phosphate

References:
PMID 16678169, PMID 21173190, PMID 22409430, PMID 18238778, PMID 16460752, PMID 24549054, PMID 7772607, PMID 14702039, PMID 17974005